One subsystem of Thermus_thermophilus_HB8_SEED_model (yw595/SEED), a genome-scale metabolic model of Thermus thermophilus HB8: 5 reactions and 5 genes.

1. ATP:oxaloacetate carboxy-lyase (transphosphorylating), EC 4.1.1.49
   ATP + Oxaloacetate + H+ => ADP + CO2 + Phosphoenolpyruvate  (cytosol)
   Genes: peg.309

2. ATP:pyruvate,orthophosphate phosphotransferase, EC 2.7.9.1
   ATP + Phosphate + Pyruvate + H+ <=> PPi + AMP + Phosphoenolpyruvate  (cytosol)
   Genes: peg.619

3. ATP:pyruvate O2-phosphotransferase, EC 2.7.1.40
   ATP + Pyruvate <=> ADP + Phosphoenolpyruvate  (cytosol)
   Genes: peg.34

4. (S)-Malate:NADP+ oxidoreductase(oxaloacetate-decarboxylating), EC 1.1.1.39
   NAD + L-Malate => NADH + CO2 + Pyruvate  (cytosol)
   Genes: peg.653

5. ATP:pyruvate,water phosphotransferase, EC 2.7.9.2
   H2O + ATP + Pyruvate => Phosphate + AMP + Phosphoenolpyruvate + H+  (cytosol)
   Genes: peg.1812

Subsystem: Pyruvate metabolism I: anaplerotic reactions, PEP